CoA synthesis in Helicobacter pylori B38
Subsystem of AGORA2 Helicobacter pylori B38, a genome-scale metabolic model of Helicobacter pylori B38, version 2.01. It holds 11 reactions and 10 genes.
Reactions are grouped by the subsystem they have in other AGORA2 strains.

reaction | equation | compartment | EC | gene rule | PMID
ACPS1: acyl-carrier protein synthase | apoprotein + Coenzyme A → acyl carrier protein + proton + adenosine 3,5-bismonophosphate(4-) | cytoplasm | 2.7.8.7 | HELPY_RS02680 | -
MOHMT: 3-methyl-2-oxobutanoate hydroxymethyltransferase | 3-methyl-2-oxobutanoate + Water + 5,10-Methylenetetrahydrofolate → 2-Dehydropantoate + 5,6,7,8-Tetrahydrofolate | cytoplasm | 2.1.2.11 | 592205.3.395.peg | -
DPRr: 2 dehydropantoate 2 reductase | 2-Dehydropantoate + proton + Nicotinamide adenine dinucleotide phosphate - reduced ⇌ Nicotinamide adenine dinucleotide phosphate + (R)-Pantoate | cytoplasm | 1.1.1.169 | HELPY_RS01655 or WP_001207790.1 | -
PANTS: pantothenate synthase | beta-alanine + ATP + (R)-Pantoate → AMP + proton + (R)-Pantothenate + Diphosphate | cytoplasm | 6.3.2.1 | 592205.3.6.peg | -
PNTK: Pantothenate Kinase | ATP + (R)-Pantothenate → D-4-Phosphopantothenate + ADP + proton | cytoplasm | 2.7.1.33 | 592205.3.489_9.peg | -
PPNCL3: Phosphopantothenate-Cysteine Ligase | D-4-Phosphopantothenate + ATP + L-cysteine → N-((R)-4-Phosphopantothenoyl)-L-cysteine + AMP + proton + Diphosphate | cytoplasm | 6.3.2.-, 6.3.2.5 | HELPY_RS02510 | -
PPCDC: Phosphopantothenoylcysteine Decarboxylase | N-((R)-4-Phosphopantothenoyl)-L-cysteine + proton → Carbon dioxide + Pantetheine 4-phosphate | cytoplasm | 4.1.1.36 | 592205.3.512.peg | -
PTPAT: Phosphopantetheine Adenylyltransferase (Ec 2.7.7.3) | ATP + proton + Pantetheine 4-phosphate → Dephospho-CoA + Diphosphate | cytoplasm | - | 592205.3.1436_15.peg | -
DPCOAK: Dephospho Coenzyme A Kinase | ATP + Dephospho-CoA → ADP + Coenzyme A + proton | cytoplasm | 2.7.1.24 | 592205.3.521_12.peg | -
r0578: ATP:Pantothenate 4-Phosphotransferase | ATP + pantetheine ⇌ ADP + proton + Pantetheine 4-phosphate | cytoplasm | 2.7.1.33 | 592205.3.489_9.peg | -
r0671: (R)-4-Phosphopantothenate:L-Cysteine Ligase Ec:6.3.2.5 | D-4-Phosphopantothenate + CTP + L-cysteine → N-((R)-4-Phosphopantothenoyl)-L-cysteine + CMP + proton + Diphosphate | cytoplasm | 6.3.2.5 | 592205.3.512.peg | -